A KEGG organism pathway
Organism: Bacillus anthracis A16 (Prokaryotes > Bacteria > Bacilli > Bacillus)
The steps and any description are KEGG's general ones. This genome's genes are matched to them by orthology.
Only part of this genome's gene assignments is listed here.

## Reaction sequence 1
(1) 5-Phospho-alpha-D-ribose 1-diphosphate + L-Glutamine => 5-Phosphoribosylamine. 5-Phosphoribosylamine + Diphosphate + L-Glutamate <=> L-Glutamine + 5-Phospho-alpha-D-ribose 1-diphosphate + H2O (R01072, EC 2.4.2.14). Catalysed by amidophosphoribosyltransferase: A16_03330.
(2) 5-Phosphoribosylamine => 5'-Phosphoribosylglycinamide. ATP + 5-Phosphoribosylamine + Glycine <=> ADP + Orthophosphate + 5'-Phosphoribosylglycinamide (R04144, EC 6.3.4.13). Catalysed by phosphoribosylamine---glycine ligase: A16_03370.
(3) 5'-Phosphoribosylglycinamide => 5'-Phosphoribosyl-N-formylglycinamide. 10-Formyltetrahydrofolate + 5'-Phosphoribosylglycinamide <=> Tetrahydrofolate + 5'-Phosphoribosyl-N-formylglycinamide (R04325, EC 2.1.2.2). Catalysed by phosphoribosylglycinamide formyltransferase 1: A16_03350.
(4) 5'-Phosphoribosyl-N-formylglycinamide => 2-(Formamido)-N1-(5'-phosphoribosyl)acetamidine. ATP + 5'-Phosphoribosyl-N-formylglycinamide + L-Glutamine + H2O <=> ADP + Orthophosphate + 2-(Formamido)-N1-(5'-phosphoribosyl)acetamidine + L-Glutamate (R04463, EC 6.3.5.3). Catalysed by phosphoribosylformylglycinamidine synthase subunit PurS: A16_03300; phosphoribosylformylglycinamidine synthase subunit PurQ / glutaminase: A16_03310; phosphoribosylformylglycinamidine synthase subunit PurL: A16_03320.
(5) 2-(Formamido)-N1-(5'-phosphoribosyl)acetamidine => Aminoimidazole ribotide. ATP + 2-(Formamido)-N1-(5'-phosphoribosyl)acetamidine <=> ADP + Orthophosphate + Aminoimidazole ribotide (R04208, EC 6.3.3.1). Catalysed by phosphoribosylformylglycinamidine cyclo-ligase: A16_03340.
(6) Aminoimidazole ribotide => 5-Carboxyamino-1-(5-phospho-D-ribosyl)imidazole. ATP + Aminoimidazole ribotide + HCO3- <=> ADP + Orthophosphate + 5-Carboxyamino-1-(5-phospho-D-ribosyl)imidazole (R07404, EC 6.3.4.18). Catalysed by 5-(carboxyamino)imidazole ribonucleotide synthase: A16_03270.
(7) 5-Carboxyamino-1-(5-phospho-D-ribosyl)imidazole <=> 1-(5-Phospho-D-ribosyl)-5-amino-4-imidazolecarboxylate (R07405, EC 5.4.99.18). Catalysed by 5-(carboxyamino)imidazole ribonucleotide mutase: A16_03260.
(8) 1-(5-Phospho-D-ribosyl)-5-amino-4-imidazolecarboxylate <=> 1-(5'-Phosphoribosyl)-5-amino-4-(N-succinocarboxamide)-imidazole. ATP + 1-(5-Phospho-D-ribosyl)-5-amino-4-imidazolecarboxylate + L-Aspartate <=> ADP + Orthophosphate + 1-(5'-Phosphoribosyl)-5-amino-4-(N-succinocarboxamide)-imidazole (R04591, EC 6.3.2.6). Catalysed by phosphoribosylaminoimidazole-succinocarboxamide synthase: A16_03290.
(9) 1-(5'-Phosphoribosyl)-5-amino-4-(N-succinocarboxamide)-imidazole <=> 1-(5'-Phosphoribosyl)-5-amino-4-imidazolecarboxamide. 1-(5'-Phosphoribosyl)-5-amino-4-(N-succinocarboxamide)-imidazole <=> Fumarate + 1-(5'-Phosphoribosyl)-5-amino-4-imidazolecarboxamide (R04559, EC 4.3.2.2). Catalysed by adenylosuccinate lyase: A16_03280.
(10) 1-(5'-Phosphoribosyl)-5-amino-4-imidazolecarboxamide => 1-(5'-Phosphoribosyl)-5-formamido-4-imidazolecarboxamide. 10-Formyltetrahydrofolate + 1-(5'-Phosphoribosyl)-5-amino-4-imidazolecarboxamide <=> Tetrahydrofolate + 1-(5'-Phosphoribosyl)-5-formamido-4-imidazolecarboxamide (R04560, EC 2.1.2.3). Catalysed by phosphoribosylaminoimidazolecarboxamide formyltransferase / IMP cyclohydrolase: A16_03360.
(11) 1-(5'-Phosphoribosyl)-5-formamido-4-imidazolecarboxamide <=> IMP. IMP + H2O <=> 1-(5'-Phosphoribosyl)-5-formamido-4-imidazolecarboxamide (R01127, EC 3.5.4.10). Catalysed by phosphoribosylaminoimidazolecarboxamide formyltransferase / IMP cyclohydrolase: A16_03360.

## Reaction sequence 2
(1) IMP => Xanthosine 5'-phosphate. IMP + NAD+ + H2O <=> Xanthosine 5'-phosphate + NADH + H+ (R01130, EC 1.1.1.205). Catalysed by IMP dehydrogenase: A16_00110.
(2) Xanthosine 5'-phosphate => GMP. ATP + Xanthosine 5'-phosphate + Ammonia <=> AMP + Diphosphate + GMP (R01230, EC 6.3.5.2). Catalysed by GMP synthase (glutamine-hydrolysing): A16_03000. Alternatively: ATP + Xanthosine 5'-phosphate + L-Glutamine + H2O <=> AMP + Diphosphate + GMP + L-Glutamate (R01231, EC 6.3.5.2). Catalysed by GMP synthase (glutamine-hydrolysing): A16_03000.
(3) GMP <=> GDP. ATP + GMP <=> ADP + GDP (R00332, EC 2.7.4.8). Catalysed by guanylate kinase: A16_40160.
(4) GDP <=> GTP. ATP + GDP <=> ADP + GTP (R00330, EC 2.7.4.6). Catalysed by nucleoside-diphosphate kinase: A16_15800.

## Reaction sequence 3
(1) IMP => N6-(1,2-Dicarboxyethyl)-AMP. GTP + IMP + L-Aspartate <=> GDP + Orthophosphate + N6-(1,2-Dicarboxyethyl)-AMP (R01135, EC 6.3.4.4). Catalysed by adenylosuccinate synthase: A16_57360.
(2) N6-(1,2-Dicarboxyethyl)-AMP => AMP. N6-(1,2-Dicarboxyethyl)-AMP <=> Fumarate + AMP (R01083, EC 4.3.2.2). Catalysed by adenylosuccinate lyase: A16_03280.
(3) AMP <=> ADP. ATP + AMP <=> 2 ADP (R00127, EC 2.7.4.3). Catalysed by adenylate kinase: A16_01420.
(4) ADP <=> ATP. ATP + NDP <=> ADP + Nucleoside triphosphate (R00331, EC 2.7.4.6). Catalysed by nucleoside-diphosphate kinase: A16_15800.

## Reaction sequence 4
(1) ADP => dADP. dADP + Thioredoxin disulfide + H2O <=> Thioredoxin + ADP (R02017, EC 1.17.4.1). Catalysed by ribonucleoside-diphosphate reductase beta chain: A16_14180.
(2) dADP <=> dATP. ATP + dADP <=> ADP + dATP (R01137, EC 2.7.4.6). Catalysed by nucleoside-diphosphate kinase: A16_15800.
(3) New starting compound: GDP => dGDP. dGDP + Thioredoxin disulfide + H2O <=> GDP + Thioredoxin (R02019, EC 1.17.4.1). Catalysed by ribonucleoside-diphosphate reductase beta chain: A16_14180.
(4) dGDP <=> dGTP. ATP + dGDP <=> ADP + dGTP (R01857, EC 2.7.4.6). Catalysed by nucleoside-diphosphate kinase: A16_15800.
(5) New starting compound: CDP => dCDP. dCDP + Thioredoxin disulfide + H2O <=> Thioredoxin + CDP (R02024, EC 1.17.4.1). Catalysed by ribonucleoside-diphosphate reductase beta chain: A16_14180.
(6) dCDP => dCTP. ATP + dCDP <=> ADP + dCTP (R02326, EC 2.7.4.6). Catalysed by nucleoside-diphosphate kinase: A16_15800.
(7) New starting compound: UDP => dUDP. dUDP + Thioredoxin disulfide + H2O <=> Thioredoxin + UDP (R02018, EC 1.17.4.1). Catalysed by ribonucleoside-diphosphate reductase beta chain: A16_14180.
(8) dUDP => dUTP. ATP + dUDP <=> ADP + dUTP (R02331, EC 2.7.4.6). Catalysed by nucleoside-diphosphate kinase: A16_15800.

## Reaction sequence 5 (genes listed for only part of it)
(1) AMP => IMP. Reaction R00181.
(2) IMP => Inosine. IMP + H2O <=> Inosine + Orthophosphate (R01126, EC 3.1.3.5). Catalysed by 5'-nucleotidase: A16_43210, A16_59565; 5'-nucleotidase / UDP-sugar diphosphatase: A16_31900.
(3) From the substrate of step 1: AMP => Adenosine. AMP + H2O <=> Adenosine + Orthophosphate (R00183, EC 3.1.3.5). Catalysed by 5'-nucleotidase: A16_43210, A16_59565; 5'-nucleotidase / UDP-sugar diphosphatase: A16_31900.
(4) Adenosine => Inosine. Adenosine + H2O <=> Inosine + Ammonia (R01560, EC 3.5.4.4). Catalysed by purine-nucleoside/S-methyl-5'-thioadenosine phosphorylase / adenosine deaminase: A16_40460.
(5) Inosine <=> Hypoxanthine. Inosine + Orthophosphate <=> Hypoxanthine + alpha-D-Ribose 1-phosphate (R01863, EC 2.4.2.1). Catalysed by purine-nucleoside phosphorylase: A16_43070; purine-nucleoside phosphorylase: A16_15270; purine-nucleoside/S-methyl-5'-thioadenosine phosphorylase / adenosine deaminase: A16_40460.
(6) Hypoxanthine => Xanthine. Reaction R01768 or R01769.
(7) Xanthine => Urate. Reaction R02103 or R02107.

## Reaction sequence 6 (genes listed for only part of it)
(1) GMP => Guanosine. GMP + H2O <=> Guanosine + Orthophosphate (R01227, EC 3.1.3.5). Catalysed by 5'-nucleotidase: A16_43210, A16_59565; 5'-nucleotidase / UDP-sugar diphosphatase: A16_31900.
(2) Guanosine <=> Guanine. Guanosine + Orthophosphate <=> Guanine + alpha-D-Ribose 1-phosphate (R02147, EC 2.4.2.1). Catalysed by purine-nucleoside phosphorylase: A16_43070; purine-nucleoside phosphorylase: A16_15270; purine-nucleoside/S-methyl-5'-thioadenosine phosphorylase / adenosine deaminase: A16_40460.
(3) Guanine => Xanthine. Reaction R01676.
(4) Xanthine => Urate. Reaction R02103 or R02107.

## Further reactions
  D-Ribose 5-phosphate => 5-Phospho-alpha-D-ribose 1-diphosphate. ATP + D-Ribose 5-phosphate <=> AMP + 5-Phospho-alpha-D-ribose 1-diphosphate (R01049, EC 2.7.6.1). Catalysed by ribose-phosphate pyrophosphokinase: A16_00550.
  Adenine => Hypoxanthine. Adenine + H2O <=> Hypoxanthine + Ammonia (R01244, EC 3.5.4.2). Catalysed by adenine deaminase: A16_30580.
  Hypoxanthine => IMP. IMP + Diphosphate <=> Hypoxanthine + 5-Phospho-alpha-D-ribose 1-diphosphate (R01132, EC 2.4.2.8). Catalysed by hypoxanthine phosphoribosyltransferase: A16_00710.
  Adenine <=> Deoxyadenosine. Deoxyadenosine + Orthophosphate <=> Adenine + 2-Deoxy-D-ribose 1-phosphate (R02557, EC 2.4.2.1). Catalysed by purine-nucleoside phosphorylase: A16_43070; purine-nucleoside phosphorylase: A16_15270.
  Deoxyadenosine => dAMP. ATP + Deoxyadenosine <=> ADP + dAMP (R02089, EC 2.7.1.76). Catalysed by deoxyadenosine/deoxycytidine kinase: A16_00180.
  dAMP <=> dADP. ATP + dAMP <=> ADP + dADP (R01547, EC 2.7.4.3). Catalysed by adenylate kinase: A16_01420.
  dAMP <=> Deoxyadenosine. dAMP + H2O <=> Deoxyadenosine + Orthophosphate (R02088, EC 3.1.3.5). Catalysed by 5'-nucleotidase: A16_43210, A16_59565; 5'-nucleotidase / UDP-sugar diphosphatase: A16_31900.
  Deoxyinosine <=> Hypoxanthine. Deoxyinosine + Orthophosphate <=> Hypoxanthine + 2-Deoxy-D-ribose 1-phosphate (R02748, EC 2.4.2.1). Catalysed by purine-nucleoside phosphorylase: A16_43070; purine-nucleoside phosphorylase: A16_15270.
  Adenosine <=> Adenine. Adenosine + Orthophosphate <=> Adenine + alpha-D-Ribose 1-phosphate (R01561, EC 2.4.2.1). Catalysed by purine-nucleoside phosphorylase: A16_43070; purine-nucleoside phosphorylase: A16_15270; purine-nucleoside/S-methyl-5'-thioadenosine phosphorylase / adenosine deaminase: A16_40460.
  Xanthine => Xanthosine 5'-phosphate. Xanthosine 5'-phosphate + Diphosphate <=> Xanthine + 5-Phospho-alpha-D-ribose 1-diphosphate (R02142, EC 2.4.2.22, 2.4.2.8). Catalysed by hypoxanthine phosphoribosyltransferase: A16_00710; xanthine phosphoribosyltransferase: A16_16330.
  Xanthosine 5'-phosphate => Xanthosine. Xanthosine 5'-phosphate + H2O <=> Xanthosine + Orthophosphate (R02719, EC 3.1.3.5). Catalysed by 5'-nucleotidase: A16_43210, A16_59565; 5'-nucleotidase / UDP-sugar diphosphatase: A16_31900.
  Xanthosine <=> Xanthine. Xanthosine + Orthophosphate <=> Xanthine + alpha-D-Ribose 1-phosphate (R02297, EC 2.4.2.1). Catalysed by purine-nucleoside phosphorylase: A16_43070; purine-nucleoside phosphorylase: A16_15270.
  ATP => 3',5'-Cyclic AMP. ATP <=> 3',5'-Cyclic AMP + Diphosphate (R00089, EC 4.6.1.1). Catalysed by anthrax edema toxin adenylate cyclase: A16_60275.
  ATP => dATP. ATP + Formate <=> dATP + CO2 + H2O (R11634, EC 1.1.98.6). Catalysed by ribonucleoside-triphosphate reductase (formate): A16_36700.
  GMP => IMP. IMP + Ammonia + NADP+ <=> GMP + NADPH + H+ (R01134, EC 1.7.1.7). Catalysed by GMP reductase: A16_57200.
  Guanine => GMP. GMP + Diphosphate <=> Guanine + 5-Phospho-alpha-D-ribose 1-diphosphate (R01229, EC 2.4.2.22, 2.4.2.8). Catalysed by hypoxanthine phosphoribosyltransferase: A16_00710; xanthine phosphoribosyltransferase: A16_16330.
  dGTP => dGMP. dGTP + H2O <=> dGMP + Diphosphate (R01855, EC 3.6.1.-). Catalysed by XTP/dITP diphosphohydrolase: A16_47080.
  dGMP <=> Deoxyguanosine. dGMP + H2O <=> Deoxyguanosine + Orthophosphate (R01968, EC 3.1.3.5). Catalysed by 5'-nucleotidase: A16_43210, A16_59565; 5'-nucleotidase / UDP-sugar diphosphatase: A16_31900.
  Deoxyguanosine <=> dGMP. ATP + Deoxyguanosine <=> ADP + dGMP (R01967, EC 2.7.1.113). Catalysed by deoxyguanosine kinase: A16_00190.
  dGMP <=> dGDP. ATP + dGMP <=> ADP + dGDP (R02090, EC 2.7.4.8). Catalysed by guanylate kinase: A16_40160.
  N6-Succino-2-amino-2'-deoxyadenylate => dZMP. N6-Succino-2-amino-2'-deoxyadenylate <=> dZMP + Fumarate (R12851, EC 4.3.2.2). Catalysed by adenylosuccinate lyase: A16_03280.
  dZMP => dZDP. dZMP + ATP <=> dZDP + ADP (R12852, EC 2.7.4.8). Catalysed by guanylate kinase: A16_40160.
  dZDP => dZTP. dZDP + ATP <=> dZTP + ADP (R12853, EC 2.7.4.6). Catalysed by nucleoside-diphosphate kinase: A16_15800.
  Deoxyguanosine <=> Guanine. Deoxyguanosine + Orthophosphate <=> Guanine + 2-Deoxy-D-ribose 1-phosphate (R01969, EC 2.4.2.1). Catalysed by purine-nucleoside phosphorylase: A16_43070; purine-nucleoside phosphorylase: A16_15270.
  GTP => Guanosine 3'-diphosphate 5'-triphosphate. ATP + GTP <=> AMP + Guanosine 3'-diphosphate 5'-triphosphate (R00429, EC 2.7.6.5). Catalysed by GTP diphosphokinase / guanosine-3',5'-bis(diphosphate) 3'-diphosphatase: A16_46320.
  Guanosine 3'-diphosphate 5'-triphosphate <=> Guanosine 3',5'-bis(diphosphate). Guanosine 3'-diphosphate 5'-triphosphate + H2O <=> Guanosine 3',5'-bis(diphosphate) + Orthophosphate (R03409, EC 3.6.1.11, 3.6.1.40). Catalysed by exopolyphosphatase / guanosine-5'-triphosphate,3'-diphosphate pyrophosphatase: A16_42110.
  Guanosine 3',5'-bis(diphosphate) <=> GDP. Guanosine 3',5'-bis(diphosphate) + H2O <=> GDP + Diphosphate (R00336, EC 3.1.7.2). Catalysed by GTP diphosphokinase / guanosine-3',5'-bis(diphosphate) 3'-diphosphatase: A16_46320.
  GTP => 3',5'-Cyclic GMP. GTP <=> 3',5'-Cyclic GMP + Diphosphate (R00434, EC 4.6.1.1). Catalysed by anthrax edema toxin adenylate cyclase: A16_60275.
  GTP => dGTP. GTP + Formate <=> dGTP + CO2 + H2O (R11633, EC 1.1.98.6). Catalysed by ribonucleoside-triphosphate reductase (formate): A16_36700.
  ITP => IDP. ITP + H2O <=> IDP + Orthophosphate (R00719, EC 3.6.1.73). Catalysed by inosine/xanthosine triphosphatase: yjjX (A16_49380).
  IDP <=> ITP. ATP + IDP <=> ADP + ITP (R00722, EC 2.7.4.6). Catalysed by nucleoside-diphosphate kinase: A16_15800.
  ITP => IMP. ITP + H2O <=> IMP + Diphosphate (R00720, EC 3.6.1.66). Catalysed by XTP/dITP diphosphohydrolase: A16_47080.
  ADP-ribose => D-Ribose 5-phosphate. ADP-ribose + H2O <=> AMP + D-Ribose 5-phosphate (R01054, EC 3.6.1.13, 3.6.1.-). Catalysed by ADP-ribose diphosphatase: A16_43150.
  alpha-D-Ribose 1-phosphate <=> D-Ribose 5-phosphate (R01057, EC 5.4.2.2, 5.4.2.7). Catalysed by phosphoglucomutase: A16_51720; phosphopentomutase: A16_43080.
  XTP => Xanthosine 5'-phosphate. XTP + H2O <=> Xanthosine 5'-phosphate + Diphosphate (R02720, EC 3.6.1.66). Catalysed by XTP/dITP diphosphohydrolase: A16_47080.
  dIDP <=> dITP. ATP + dIDP <=> ADP + dITP (R03530, EC 2.7.4.6). Catalysed by nucleoside-diphosphate kinase: A16_15800.
  dITP => 2'-Deoxyinosine 5'-phosphate. dITP + H2O <=> 2'-Deoxyinosine 5'-phosphate + Diphosphate (R03531, EC 3.6.1.66). Catalysed by XTP/dITP diphosphohydrolase: A16_47080.
  2',3'-Cyclic AMP => 3'-AMP. 2',3'-Cyclic AMP + H2O <=> 3'-AMP (R03537, EC 3.1.4.16). Catalysed by 2',3'-cyclic-nucleotide 2'-phosphodiesterase / 3'-nucleotidase: A16_37550, cpdB (A16_43450); 2',3'-cyclic-nucleotide 2'-phosphodiesterase: A16_39210.
  3'-AMP => Adenosine. 3'-AMP + H2O <=> Adenosine + Orthophosphate (R01562, EC 3.1.3.6). Catalysed by 2',3'-cyclic-nucleotide 2'-phosphodiesterase / 3'-nucleotidase: A16_37550, cpdB.
  2',3'-Cyclic GMP => Guanosine 3'-phosphate. 2',3'-Cyclic GMP + H2O <=> Guanosine 3'-phosphate (R05135, EC 3.1.4.16). Catalysed by 2',3'-cyclic-nucleotide 2'-phosphodiesterase / 3'-nucleotidase: A16_37550, cpdB; 2',3'-cyclic-nucleotide 2'-phosphodiesterase: A16_39210.
  Guanosine 3'-phosphate => Guanosine. Guanosine 3'-phosphate + H2O <=> Guanosine + Orthophosphate (R02148, EC 3.1.3.6). Catalysed by 2',3'-cyclic-nucleotide 2'-phosphodiesterase / 3'-nucleotidase: A16_37550, cpdB.
  Sulfate => Adenylyl sulfate. ATP + Sulfate <=> Diphosphate + Adenylyl sulfate (R00529, EC 2.7.7.4). Catalysed by sulfate adenylyltransferase: A16_14880.
  Adenylyl sulfate => 3'-Phosphoadenylyl sulfate. ATP + Adenylyl sulfate <=> ADP + 3'-Phosphoadenylyl sulfate (R00509, EC 2.7.1.25). Catalysed by adenylylsulfate kinase: A16_14890.

The pathway described above: Purine metabolism - Bacillus anthracis A16
KEGG pathway bant00230
Class: Metabolism > Nucleotide metabolism

## Modules complete in this genome
  De novo purine biosynthesis, PRPP + glutamine => IMP (M00048)
  Adenine ribonucleotide biosynthesis, IMP => ADP,ATP (M00049)
  Guanine ribonucleotide biosynthesis, IMP => GDP,GTP (M00050)
  PRPP biosynthesis, ribose-5P => PRPP (M00005)
